Alanine, aspartate and glutamate metabolism in Trichlorobacter lovleyi SZ
Subsystem of KBase model GCF_000020385.1, a genome-scale metabolic model of Trichlorobacter lovleyi SZ. It holds 14 reactions and 20 genes.
The model file names no subsystems; reactions are grouped by the subsystem or pathway that their identifiers have in BiGG, VMH, KEGG or MetaCyc, so a group may be only a fragment of its pathway.

reaction | equation | compartment | EC | gene rule | PMID
Succinate-semialdehyde:NADP+ oxidoreductase | H2O + NADP + 4-Oxobutanoate → NADPH + Succinate + 2 H+ | cytosol | 1.2.1.16, 1.2.1.79 | GLOV_RS13735 and GLOV_RS08400 | -
L-Aspartic acid:oxygen oxidoreductase (deaminating) | H2O + O2 + L-Aspartate → NH3 + H2O2 + Oxaloacetate | cytosol | 1.4.3.16, 1.4.3.2 | GLOV_RS08180 | -
L-Aspartate:2-oxoglutarate aminotransferase | 2-Oxoglutarate + L-Aspartate ⇌ L-Glutamate + Oxaloacetate | cytosol | 2.6.1.1 | GLOV_RS02190 and GLOV_RS16070 and GLOV_RS08775 and GLOV_RS12865 | -
L-glutamine:D-fructose-6-phosphate isomerase (deaminating) | L-Glutamine + D-fructose-6-phosphate ⇌ L-Glutamate + D-Glucosamine phosphate | cytosol | 2.6.1.16 | GLOV_RS07470 and GLOV_RS03960 | -
L-Glutamate:ammonia ligase (ADP-forming) | ATP + NH3 + L-Glutamate → ADP + Phosphate + L-Glutamine + H+ | cytosol | 6.3.1.2 | GLOV_RS09325 | -
L-aspartate:L-glutamine amido-ligase (AMP-forming) | H2O + ATP + L-Aspartate + L-Glutamine → PPi + AMP + L-Glutamate + 2 H+ + L-Asparagine | cytosol | 6.3.5.4 | GLOV_RS07415 | -
L-Glutamate:NADP+ oxidoreductase (deaminating) | H2O + NADP + L-Glutamate ⇌ NADPH + NH3 + 2-Oxoglutarate + H+ | cytosol | 1.4.1.3, 1.4.1.4 | GLOV_RS02780 | -
L-Glutamate:NADP+ oxidoreductase (transaminating) | NADP + 2 L-Glutamate ⇌ NADPH + 2-Oxoglutarate + L-Glutamine + H+ | cytosol | 1.4.1.13 | GLOV_RS14905 and GLOV_RS14910 | -
L-Glutamine amidohydrolase | H2O + L-Glutamine → NH3 + L-Glutamate | cytosol | 3.5.1.2, 3.5.1.38, 6.3.5.4 | GLOV_RS11055 | -
L-glutamate 1-carboxy-lyase (4-aminobutanoate-forming) | L-Glutamate + H+ → CO2 + GABA | cytosol | 4.1.1.15 | GLOV_RS04720 | -
L-Alanine:NAD+ oxidoreductase (deaminating) | H2O + NAD + L-Alanine ⇌ NADH + NH3 + Pyruvate + H+ | cytosol | 1.4.1.1 | GLOV_RS14855 | -
L-Citrulline:L-aspartate ligase (AMP-forming) | ATP + L-Aspartate + Citrulline ⇌ PPi + AMP + 2 H+ + L-Argininosuccinate | cytosol | 6.3.4.5 | GLOV_RS15565 | -
2-(Nomega-L-arginino)succinate arginine-lyase (fumarate-forming) | L-Argininosuccinate ⇌ L-Arginine + Fumarate | cytosol | 4.3.2.1 | GLOV_RS15550 | -
L-Aspartate ammonia-lyase | L-Aspartate ⇌ NH3 + Fumarate | cytosol | 3.5.1.38, 4.3.1.1 | GLOV_RS05385 | -

Genes: GLOV_RS13735, GLOV_RS08400, GLOV_RS08180, GLOV_RS07415, GLOV_RS15550, GLOV_RS07470, GLOV_RS03960, GLOV_RS09325, GLOV_RS11055, GLOV_RS02780, GLOV_RS14855, GLOV_RS02190, GLOV_RS16070, GLOV_RS08775, GLOV_RS12865, GLOV_RS04720, GLOV_RS15565, GLOV_RS14905, GLOV_RS14910, GLOV_RS05385